One subsystem of AGORA2 Escherichia coli EC1734, a genome-scale metabolic model of Escherichia coli EC1734, version 2.01: 3 reactions and 4 genes.

1. Octopamine hydro-lyase (deaminating)
   p-Hydroxyphenylethanolamine <-> (4-hydroxyphenyl)acetaldehyde + Ammonium  (cytosol)
   Genes: WP_000174589.1 or ECEC1734_RS11105

2. NADH:trimethylamine-N-oxide oxidoreductase, irreversible
   FAD + H2O + trimethylamine -> FADH2 + H+ + Trimethylamine N-oxide  (cytosol)
   Genes: ECEC1734_RS19365 or ECEC1734_RS13745

3. NADH:trimethylamine-N-oxide oxidorductase, irreversible
   2 H+ + NADH + Trimethylamine N-oxide -> H2O + NAD+ + trimethylamine  (cytosol)
   Genes: ECEC1734_RS19365 or ECEC1734_RS13745

Genes: ECEC1734_RS19365, ECEC1734_RS13745, WP_000174589.1, ECEC1734_RS11105

Subsystem: Primary amine metabolism